EMBL GEMs Actinomyces neuii subsp neuii DSM 8576: Murein Biosynthesis
Organism: Actinomyces neuii subsp neuii DSM 8576
3 reactions and 4 genes.
The model file names no subsystems; reactions are grouped by the subsystem or pathway that their identifiers have in BiGG, VMH, KEGG or MetaCyc, so a group may be only a fragment of its pathway.

- H2O + Two linked disacharide pentapeptide and tetrapeptide murein units (uncrosslinked, middle of chain) → D-Alanine + Two linked disacharide tetrapeptide murein units (uncrosslinked, middle of chain) in the periplasm. Murein D,D-carboxypeptidase (murein5p4p) (periplasm) (EC 3.4.16.4), encoded by WP_024331376.1.
- 2 Undecaprenyl-diphospho-N-acetylmuramoyl-(N-acetylglucosamine)-L-ala-D-glu-meso-2,6-diaminopimeloyl-D-ala-D-ala [cytosol] → 2 H+ [cytosol] + 2 Undecaprenyl diphosphate [cytosol] + Two linked disacharide pentapeptide murein units (uncrosslinked, middle of chain) [periplasm]. Murein polymerizing transglycosylase, encoded by WP_024330779.1 or WP_024331519.1.
- Two linked disacharide pentapeptide murein units (uncrosslinked, middle of chain) → D-Alanine + Two disacharide linked murein units, pentapeptide crosslinked tetrapeptide (A2pm->D-ala) (middle of chain) in the periplasm. Murein crosslinking transpeptidase 1A:(A2pm->D-ala) (periplasm), encoded by WP_024332029.1.